curated_model_2017_09_19_15:28:39 (gulermalaria/iPfal17_curation): N-Glycan biosynthesis
Organism: an organism or community that the file does not name
6 reactions and 6 genes.
The model file names no subsystems; reactions are grouped by the subsystem or pathway that their identifiers have in BiGG, VMH, KEGG or MetaCyc, so a group may be only a fragment of its pathway.

- rotein-linke + 0.1 alpha-D-Glucosyl)3-(alpha-D-mannosyl)8-beta-D-mannosyl-diacetylchitobiosyldiphosphodolichol → 0.1 Dolichol diphosphate + alpha-D-Glucosyl)3-(alpha-D-mannosyl)8-beta-D-mannosyl-diacetylchitobiosyl-L-asparagine + H in the cytoplasm. dolichyl-diphosphooligosaccharide-protein glycotransferase, encoded by PF11_0173 or PFI0960w.
- 0.1 Dolichol diphosphate + H2O → 0.1 Dolichol_phosphate + H + Phosphate in the cytoplasm. Dolichyl-diphosphate phosphohydrolase (EC 3.6.1.43), encoded by MAL8P1_202.
- 0.1 Dolichol_phosphate + UDP N acetyl D glucosamine → 0.1 N-Acetyl-D-glucosaminyldiphosphodolichol, human liver homolog + UMP in the cytoplasm. UDP-GlcNAc:dolichyl-phosphate N-acetylglucosaminephosphotransferase, encoded by PFC0935c.
- Dolichol_phosphate + GDP D mannose → Dolichyl phosphate D-mannose + GDP in the cytoplasm. Dolichyl-phosphate beta-D-mannosyltransferase, encoded by PF11_0427.
- 0.1 Dolichyl phosphate D-mannose + 0.1 alpha-D-Mannosyl)4-beta-D-mannosyl-diacetylchitobiosyldiphosphodolichol → 0.1 Dolichol_phosphate + H + 0.1 alpha-D-Mannosyl)5-beta-D-mannosyl-diacetylchitobiosyldiphosphodolichol in the cytoplasm. Dolichyl-phosphate-mannose-glycolipid alpha-mannosyltransferase (doldpglcnacglcnacman(manman)manmanman), encoded by MAL13P1_210.
- 0.1 Dolichyl phosphate D-mannose + 0.1 alpha-D-Mannosyl)5-beta-D-mannosyl-diacetylchitobiosyldiphosphodolichol → 0.1 Dolichol_phosphate + H + 0.1 alpha-D-Mannosyl)6-beta-D-mannosyl-diacetylchitobiosyldiphosphodolichol in the cytoplasm. Dolichyl-phosphate-mannose-glycolipid alpha-mannosyltransferase (doldpglcnacglcnacman(man(man)manman)manmanman), encoded by MAL13P1_210.